Thiamine metabolism in Legionella pneumophila subsp. fraseri
Subsystem of 91892.16 (emmamglass/PATHGENN), a genome-scale metabolic model of Legionella pneumophila subsp. fraseri. It holds 10 reactions and 10 genes.
The model file names no subsystems; reactions are grouped by the subsystem or pathway that their identifiers have in BiGG, VMH, KEGG or MetaCyc, so a group may be only a fragment of its pathway.
Identifiers like lph:LPV_1701 are KEGG genes, often of other species, which seem to stand in for this genome's matching genes.

reaction | equation | compartment | EC | gene rule | PMID
glycine oxidase | Glycine → Iminoglycine + 2 H+ | cytosol | 1.4.3.19 | lph:LPV_1701 | -
Hydroxymethylpyrimidine Kinase (Phosphorylating) | Toxopyrimidine + ATP ⇌ ADP + H+ + 4-Amino-5-phosphomethyl-2-methylpyrimidine | cytosol | 2.7.1.49 | lpa:lpa_02278 | -
Hydroxymethylpyrimidine Phosphokinase | 4-Amino-5-phosphomethyl-2-methylpyrimidine + ATP ⇌ 4-Amino-2-methyl-5-diphosphomethylpyrimidine + ADP | cytosol | 2.7.4.7 | lpa:lpa_02278 | -
Tmp-Ppase | 4-Methyl-5--2-phosphoethyl-thiazole + H+ + 4-Amino-2-methyl-5-diphosphomethylpyrimidine ⇌ PPi + Thiamine phosphate | cytosol | 2.5.1.3 | lpa:lpa_02278 | -
Rxnqt-4191.D | Thiamine phosphate + H2O → Thiamin + Phosphate + H+ | cytosol | 3.1.3.-, 3.1.3.100, 3.1.3.2 | psuu:Psuf_007680 or llm:llmg_1854 or lpc:LPC_0387 | -
Thiamine Pyrophosphokinase | ATP + Thiamin ⇌ AMP + TPP + H+ | cytosol | 2.7.6.2 | lpu:LPE509_00561 | -
Thiamin Diphosphate Phosphohydrolase | TPP + H2O ⇌ Phosphate + H+ + Thiamine phosphate | cytosol | 3.6.1.15 | psuu:Psuf_007680 or lpc:LPC_0387 | -
ATP:thiamine phosphotransferase | ADP + Thiamine phosphate → ATP + Thiamin | cytosol | 2.7.1.89 | mthd:A3224_15630 | -
ATP:thiamin-phosphate phosphotransferase | ATP + Thiamine phosphate → ADP + TPP | cytosol | 2.7.4.16 | mev:Metev_2006 or lph:LPV_0852 | -
Hydroxyethylthiazole Kinase | 4-Methyl-5--2-hydroxyethyl-thiazole + ATP ⇌ ADP + H+ + 4-Methyl-5--2-phosphoethyl-thiazole | cytosol | 2.7.1.50 | dys:G7050_04650 | -

Genes: psuu:Psuf_007680, llm:llmg_1854, lpc:LPC_0387, mthd:A3224_15630, mev:Metev_2006, lph:LPV_0852, lph:LPV_1701, lpa:lpa_02278, lpu:LPE509_00561, dys:G7050_04650